Butirosin and neomycin biosynthesis in Azospira oryzae (strain ATCC BAA-33 / DSM 13638 / PS)
Subsystem of Path2Models BMID000000140236, a genome-scale metabolic model of Azospira oryzae (strain ATCC BAA-33 / DSM 13638 / PS). It holds 2 reactions and 4 genes.
The model assigns no subsystems; reactions are grouped by the KEGG pathway of their KEGG reaction, so a group may be only a fragment of its pathway. Arrows are two-way because the pipeline did not curate directions.

- 2 H(+) + NADH(2-) + flavin mononucleotide <-> FMNH2 + NAD(+) in the intracellular. FMNH2:NAD+ oxidoreductase (EC 1.5.1.-, 1.5.1.29, 1.5.1.39, 1.5.1.41, 1.5.1.42), encoded by MetaCyc_GHAS_427_MONOMER or MetaCyc_GHAS_1877_MONOMER.
- 2 H(+) + flavin mononucleotide + NADPH <-> FMNH2 + NADP(+) in the intracellular. FMNH2:NADP+ oxidoreductase (EC 1.5.1.-, 1.5.1.29, 1.5.1.38, 1.5.1.39), encoded by MetaCyc_GHAS_1994_MONOMER or MetaCyc_GHAS_2085_MONOMER.